bin.107 (ParkinsonLab/Chicken_microbiome): arsenate detoxification I
Organism: an organism or community that the file does not name
3 reactions and 7 genes.
The model file names no subsystems; reactions are grouped by the subsystem or pathway that their identifiers have in BiGG, VMH, KEGG or MetaCyc, so a group may be only a fragment of its pathway.

- H2O + ATP => ADP + Phosphate + H+ in the cytosol. ATP phosphohydrolase (protein-secreting) (EC 7.6.2.2, 3.6.3.44), encoded by k141_193344_3524_1749 and (k141_193344_5269_3530 or k141_618670_1829_327 or k141_937334_716_2275).
- H2O [cytosol] + ATP [cytosol] + Phosphate [extracellular space] => ADP [cytosol] + 2 Phosphate [cytosol] + H+ [cytosol]. phosphate-transporting ATPase (EC 3.6.3.27, 3.A.1.7.-, 7.3.2.1), encoded by k141_193344_3524_1749 or k141_193344_5269_3530 or k141_466302_1133_132.
- H2O [cytosol] + ATP [cytosol] + fe3 [extracellular space] => ADP [cytosol] + Phosphate [cytosol] + H+ [cytosol] + fe3 [cytosol]. ATP phosphohydrolase (ferric-ion-transporting) (EC 3.6.3.30, 7.2.2.e), encoded by k141_618670_1829_327 or k141_937334_716_2275 or k141_193344_3467_1728 or k141_435235_2436_433.

Genes: k141_193344_3524_1749, k141_193344_5269_3530, k141_618670_1829_327, k141_937334_716_2275, k141_466302_1133_132, k141_193344_3467_1728, k141_435235_2436_433